One subsystem of BiGGr 562_34018, a genome-scale metabolic model of Escherichia coli (genome 562.34018): 29 reactions and 10 genes.
The model file names no subsystems; reactions are grouped by the subsystem or pathway that their identifiers have in BiGG, VMH, KEGG or MetaCyc, so a group may be only a fragment of its pathway.

1. 3-cis-2-trans-enoyl-CoA isomerase, EC 5.3.3.8
   oleoyl-CoA(4-) <-> trans-2-octadecenoyl-CoA(4-)  (cytosol)
   Genes: NCNIDKKO_05747

2. 3-hydroxyacyl-CoA dehydratase (3-hydroxyoctadecanoyl-CoA), EC 4.2.1.134, 4.2.1.17
   (3S)-3-hydroxyoctadecanoyl-CoA(4-) <-> H2O + trans-2-octadecenoyl-CoA(4-)  (cytosol)
   Genes: NCNIDKKO_04487 or NCNIDKKO_05747

3. 3-cis-2-trans-enoyl-CoA isomerase, EC 5.3.3.8
   (9Z)-myristoleoyl-CoA(4-) <-> trans-tetradec-2-enoyl-CoA(4-)  (cytosol)
   Genes: NCNIDKKO_05747

4. 3-hydroxyacyl-CoA dehydratase (3-hydroxytetradecanoyl-CoA), EC 4.2.1.17, 4.2.1.74
   (S)-3-hydroxytetradecanoyl-CoA(4-) <-> H2O + trans-tetradec-2-enoyl-CoA(4-)  (cytosol)
   Genes: NCNIDKKO_04487 or NCNIDKKO_05747

5. 3-cis-2-trans-enoyl-CoA isomerase, EC 5.3.3.8
   palmitoleoyl-CoA(4-) <-> (E)-hexadec-2-enoyl-CoA(4-)  (cytosol)
   Genes: NCNIDKKO_05747

6. 3-hydroxyacyl-CoA dehydratase (3-hydroxyhexadecanoyl-CoA), EC 4.2.1.17, 4.2.1.74
   (S)-3-hydroxypalmitoyl-CoA(4-) <-> H2O + (E)-hexadec-2-enoyl-CoA(4-)  (cytosol)
   Genes: NCNIDKKO_04487 or NCNIDKKO_05747

7. 3-hydroxyacyl-CoA dehydratase (3-hydroxydecanoyl-CoA), EC 4.2.1.17, 4.2.1.74
   (S)-3-hydroxydecanoyl-CoA(4-) <-> trans-dec-2-enoyl-CoA(4-) + H2O  (cytosol)
   Genes: NCNIDKKO_04487 or NCNIDKKO_05747

8. acetyl-CoA carboxylase, EC 6.4.1.2
   acetyl-CoA(4-) + ATP(4-) + hydrogencarbonate -> ADP(3-) + hydron + malonyl-CoA(5-) + phosphate  (cytosol)
   Genes: NCNIDKKO_04457 and NCNIDKKO_00562 and NCNIDKKO_00560 and NCNIDKKO_01753

9. 3-hydroxyacyl-CoA dehydrogenase (3-oxotetradecanoyl-CoA), EC 1.1.1.211, 1.1.1.35
   3-oxotetradecanoyl-CoA(4-) + hydron + NADH(2-) <-> (S)-3-hydroxytetradecanoyl-CoA(4-) + NAD(1-)  (cytosol)
   Genes: NCNIDKKO_05747 or NCNIDKKO_04487

10. 3-hydroxyacyl-CoA dehydrogenase (3-oxodecanoyl-CoA), EC 1.1.1.211, 1.1.1.35
   3-oxodecanoyl-CoA(4-) + hydron + NADH(2-) <-> (S)-3-hydroxydecanoyl-CoA(4-) + NAD(1-)  (cytosol)
   Genes: NCNIDKKO_05747 or NCNIDKKO_04487

11. 3-hydroxyacyl-CoA dehydrogenase (3-oxododecanoyl-CoA), EC 1.1.1.211, 1.1.1.35
   3-oxolauroyl-CoA(4-) + hydron + NADH(2-) <-> (S)-3-hydroxylauroyl-CoA(4-) + NAD(1-)  (cytosol)
   Genes: NCNIDKKO_05747 or NCNIDKKO_04487

12. 3-hydroxyacyl-CoA dehydratase (3-hydroxydodecanoyl-CoA), EC 4.2.1.17, 4.2.1.74
   (S)-3-hydroxylauroyl-CoA(4-) <-> trans-dodec-2-enoyl-CoA(4-) + H2O  (cytosol)
   Genes: NCNIDKKO_04487 or NCNIDKKO_05747

13. 3-hydroxyacyl-CoA dehydrogenase (3-oxohexadecanoyl-CoA), EC 1.1.1.211, 1.1.1.35
   3-oxopalmitoyl-CoA(4-) + hydron + NADH(2-) <-> (S)-3-hydroxypalmitoyl-CoA(4-) + NAD(1-)  (cytosol)
   Genes: NCNIDKKO_04487 or NCNIDKKO_05747

14. 3-hydroxyacyl-CoA dehydrogenase (acetoacetyl-CoA), EC 1.1.1.35
   acetoacetyl-CoA(4-) + hydron + NADH(2-) <-> (S)-3-hydroxybutanoyl-CoA(4-) + NAD(1-)  (cytosol)
   Genes: NCNIDKKO_05747 or NCNIDKKO_04487

15. 3-hydroxyacyl-CoA dehydratase (3-hydroxybutanoyl-CoA), EC 4.2.1.150, 4.2.1.17, 4.2.1.55
   (S)-3-hydroxybutanoyl-CoA(4-) <-> crotonoyl-CoA(4-) + H2O  (cytosol)
   Genes: NCNIDKKO_04487 or NCNIDKKO_05747

16. 3-hydroxyacyl-CoA dehydrogenase (3-oxohexanoyl-CoA), EC 1.1.1.211, 1.1.1.35
   3-oxohexanoyl-CoA(4-) + hydron + NADH(2-) <-> (S)-3-hydroxyhexanoyl-CoA(4-) + NAD(1-)  (cytosol)
   Genes: NCNIDKKO_05747 or NCNIDKKO_04487

17. 3-hydroxyacyl-CoA dehydratase (3-hydroxyhexanoyl-CoA), EC 4.2.1.17, 4.2.1.74
   (S)-3-hydroxyhexanoyl-CoA(4-) <-> H2O + trans-hex-2-enoyl-CoA(4-)  (cytosol)
   Genes: NCNIDKKO_04487 or NCNIDKKO_05747

18. 3-hydroxyacyl-CoA dehydrogenase (3-oxooctanoyl-CoA), EC 1.1.1.211, 1.1.1.35
   3-oxooctanoyl-CoA(4-) + hydron + NADH(2-) <-> (S)-3-hydroxyoctanoyl-CoA(4-) + NAD(1-)  (cytosol)
   Genes: NCNIDKKO_05747 or NCNIDKKO_04487

19. 3-hydroxyacyl-CoA dehydratase (3-hydroxyoctanoyl-CoA), EC 4.2.1.17, 4.2.1.74
   (S)-3-hydroxyoctanoyl-CoA(4-) <-> H2O + trans-oct-2-enoyl-CoA(4-)  (cytosol)
   Genes: NCNIDKKO_04487 or NCNIDKKO_05747

20. 3-hydroxyacyl-CoA dehydrogenase (3-oxooctadecanoyl-CoA), peroxisomal, EC 1.1.1.35
   3-oxooctadecanoyl-CoA(4-) + hydron + NADH(2-) <-> (3S)-3-hydroxyoctadecanoyl-CoA(4-) + NAD(1-)  (cytosol)
   Genes: NCNIDKKO_05747 or NCNIDKKO_04487

21. acetyl-CoA C-acyltransferase (tetradecanoyl-CoA) (r)
   acetyl-CoA(4-) + myristoyl-CoA(4-) <-> 3-oxopalmitoyl-CoA(4-) + coenzyme A(4-)  (cytosol)
   Genes: NCNIDKKO_04489 or NCNIDKKO_05749

22. acetyl-CoA C-acyltransferase (butanoyl-CoA) (r), EC 2.3.1.16, 2.3.1.9
   acetyl-CoA(4-) + butyryl-CoA(4-) <-> 3-oxohexanoyl-CoA(4-) + coenzyme A(4-)  (cytosol)
   Genes: NCNIDKKO_04489 or NCNIDKKO_05749

23. acetyl-CoA C-acyltransferase (hexanoyl-CoA) (r), EC 2.3.1.9
   acetyl-CoA(4-) + hexanoyl-CoA(4-) <-> 3-oxooctanoyl-CoA(4-) + coenzyme A(4-)  (cytosol)
   Genes: NCNIDKKO_04489 or NCNIDKKO_05749

24. acetyl-CoA C-acyltransferase (octanoyl-CoA) (r), EC 2.3.1.16, 2.3.1.9
   acetyl-CoA(4-) + octanoyl-CoA(4-) <-> 3-oxodecanoyl-CoA(4-) + coenzyme A(4-)  (cytosol)
   Genes: NCNIDKKO_04489 or NCNIDKKO_05749

25. acetyl-CoA C-acyltransferase (decanoyl-CoA) (r), EC 2.3.1.9
   acetyl-CoA(4-) + decanoyl-CoA(4-) <-> 3-oxolauroyl-CoA(4-) + coenzyme A(4-)  (cytosol)
   Genes: NCNIDKKO_05749 or NCNIDKKO_04489

26. acetyl-CoA C-acyltransferase (dodecanoyl-CoA) (r)
   acetyl-CoA(4-) + lauroyl-CoA(4-) <-> 3-oxotetradecanoyl-CoA(4-) + coenzyme A(4-)  (cytosol)
   Genes: NCNIDKKO_04489 or NCNIDKKO_05749

27. acetyl-CoA C-acetyltransferase, EC 2.3.1.9
   2 acetyl-CoA(4-) <-> acetoacetyl-CoA(4-) + coenzyme A(4-)  (cytosol)
   Genes: NCNIDKKO_04346 or NCNIDKKO_04489 or NCNIDKKO_05749

28. acetyl-CoA acyltransferase (hexadecanoyl-CoA), (r)
   3-oxooctadecanoyl-CoA(4-) + coenzyme A(4-) <-> acetyl-CoA(4-) + palmitoyl-CoA(4-)  (cytosol)
   Genes: NCNIDKKO_04489 or NCNIDKKO_05749

29. acetyl-CoA:oxalate CoA-transferase
   acetyl-CoA(4-) + oxalate(2-) <-> acetate + oxalyl-CoA(5-)  (cytosol)
   Genes: NCNIDKKO_04513

Subsystem: Membrane Lipid Metabolism